One subsystem of Oscillatoria-nigro-viridis (paromita98/RECONSTRUCTION-OF-GENOME-SCALE-METABOLIC-MODEL), a genome-scale metabolic model of an organism or community that the file does not name: 33 reactions and 13 genes.

- ATP + NAD -> H+ + ADP + NADP in the cytosol. ATP:NAD+ 2'-phosphotransferase (EC 2.7.1.23), encoded by NC_019729_1_443612_442704 or NC_019729_1_498710_499624.
- ATP + NADH -> H+ + ADP + NADPH in the cytosol. ATP:NADH 2'-phosphotransferase (EC 2.7.1.86, 2.7.1.96), no gene assigned.
- H2O + NADP + 2,5-Dioxopentanoate <-> 2 H+ + 2-Oxoglutarate + NADPH in the cytosol. 2,5-dioxopentanoate:NADP+ 5-oxidoreductase (EC 1.2.1.3, 1.1.1.70), encoded by NC_019729_1_3263747_3262245 or NC_019729_1_6496397_6495135 or NC_019729_1_976207_977715.
- H2O + NAD + Acetaldehyde -> 2 H+ + NADH + Acetate in the cytosol. Acetaldehyde:NAD+ oxidoreductase (EC 1.2.1.3, 1.1.1.70), encoded by NC_019729_1_3263747_3262245 or NC_019729_1_6496397_6495135 or NC_019729_1_976207_977715.
- H2O + NADP + Acetaldehyde -> 2 H+ + NADPH + Acetate in the cytosol. Acetaldehyde:NADP+ oxidoreductase (EC 1.2.1.4), encoded by NC_019729_1_3263747_3262245.
- 2 H+ + NADH + beta-Alanine <-> H2O + NAD + 3-Aminopropanal in the cytosol. 3-aminopropanal:NAD+ oxidoreductase (EC 1.2.1.3, 1.1.1.70), encoded by NC_019729_1_3263747_3262245 or NC_019729_1_6496397_6495135 or NC_019729_1_976207_977715.
- H2O + NAD + D-Glyceraldehyde -> 2 H+ + NADH + Glycerate in the cytosol. D-Glyceraldehyde:NAD+ oxidoreductase (EC 1.2.1.3, 1.1.1.70), encoded by NC_019729_1_3263747_3262245 or NC_019729_1_6496397_6495135 or NC_019729_1_976207_977715.
- H2O + NADP + 4-Aminobutanal -> 2 H+ + NADPH + GABA in the cytosol. 4-Aminobutyraldehyde:NAD+ oxidoreductase (EC 1.2.1.3, 1.1.1.70), encoded by NC_019729_1_3263747_3262245 or NC_019729_1_6496397_6495135 or NC_019729_1_976207_977715.
- H2O + NAD + 4-Aminobutanal -> 2 H+ + NADH + GABA in the cytosol. 4-aminobutanal:NAD+ 1-oxidoreductase (EC 1.2.1.3, 1.1.1.70), encoded by NC_019729_1_3263747_3262245 or NC_019729_1_6496397_6495135 or NC_019729_1_976207_977715.
- H2O + NAD + Indoleacetaldehyde <-> 2 H+ + NADH + Indoleacetate in the cytosol. Indole-3-acetaldehyde:NAD+ oxidoreductase (EC 1.2.1.3, 1.1.1.70), encoded by NC_019729_1_3263747_3262245 or NC_019729_1_6496397_6495135 or NC_019729_1_976207_977715.
- H2O + NAD + 2-Propyn-1-al <-> 2 H+ + NADH + Propynoate in the cytosol. 2-Propyn-1-al:NAD+ oxidoreductase (EC 1.2.1.3, 1.1.1.70), encoded by NC_019729_1_3263747_3262245 or NC_019729_1_6496397_6495135 or NC_019729_1_976207_977715.
- 2 H2O + NAD + Glucurone -> 3 H+ + NADH + D-Glucarate in the cytosol. D-Glucuronolactone:NAD+ oxidoreductase (EC 1.2.1.3, 1.1.1.70), encoded by NC_019729_1_3263747_3262245 or NC_019729_1_6496397_6495135 or NC_019729_1_976207_977715.
- H2O + NAD + 4-Trimethylammoniobutanal <-> 2 H+ + NADH + gamma-butyrobetaine in the cytosol. 4-Trimethylammoniobutanal:NAD+ 1-oxidoreductase (EC 1.2.1.47), encoded by NC_019729_1_3263747_3262245 or NC_019729_1_6496397_6495135 or NC_019729_1_976207_977715.
- H2O + NAD + Protocatechuatealdehyde <-> 2 H+ + NADH + Homoprotocatechuate in the cytosol. 3,4-Dihydroxyphenylacetaldehyde:NAD+ oxidoreductase (EC 1.2.1.3, 1.1.1.70), encoded by NC_019729_1_3263756_3262269 or NC_019729_1_6496397_6495135 or NC_019729_1_976207_977715.
- H2O + NAD + 3-Oxo-2-methylpropanoate <-> 2 H+ + NADH + Methylmalonate in the cytosol. (S)-Methylmalonate semialdehyde:NAD+ oxidoreductase (EC 1.2.1.3, 1.1.1.70), encoded by NC_019729_1_3263747_3262245 or NC_019729_1_6496397_6495135 or NC_019729_1_976207_977715.
- H2O + NAD + Imidazole acetaldehyde <-> 2 H+ + NADH + 4-Imidazoleacetate in the cytosol. Imidazole acetaldehyde:NAD+ oxidoreductase (EC 1.2.1.3, 1.1.1.70), encoded by NC_019729_1_3263747_3262245 or NC_019729_1_6496397_6495135 or NC_019729_1_976207_977715.
- H2O + NAD + 3alpha,7alpha-Dihydroxy-5beta-cholestan-26-al <-> 2 H+ + NADH + 3alpha,7alpha-Dihydroxy-5beta-cholestanate in the cytosol. 3alpha,7alpha-Dihydroxy-5beta-cholestan-26-al:NAD+ oxidoreductase (EC 1.2.1.3, 1.1.1.70), encoded by NC_019729_1_3263747_3262245 or NC_019729_1_6496397_6495135 or NC_019729_1_976207_977715.
- H2O + NAD + 3,4-Dihydroxymandelaldehyde <-> 2 H+ + NADH + Dihydroxymandelic acid in the cytosol. 3,4-Dihydroxymandelaldehyde:NAD+ oxidoreductase (EC 1.2.1.3, 1.1.1.70), encoded by NC_019729_1_3263747_3262245 or NC_019729_1_6496397_6495135 or NC_019729_1_976207_977715.
- H2O + NAD + 3-Methoxy-4-hydroxyphenylglycolaldehyde <-> 2 H+ + NADH + Vanillylmandelic acid in the cytosol. 3-Methoxy-4-hydroxyphenylglycolaldehyde:NAD+ oxidoreductase (EC 1.2.1.3, 1.1.1.70), encoded by NC_019729_1_3263747_3262245 or NC_019729_1_6496397_6495135 or NC_019729_1_976207_977715.
- H2O + NAD + 5-Hydroxyindoleacetaldehyde <-> 2 H+ + NADH + 5-Hydroxyindoleacetate in the cytosol. 5-Hydroxyindoleacetaldehyde:NAD+ oxidoreductase (EC 1.2.1.3, 1.1.1.70), encoded by NC_019729_1_3263747_3262245 or NC_019729_1_6496397_6495135 or NC_019729_1_976207_977715.
- H2O + NAD + N4-Acetylaminobutanal <-> 2 H+ + NADH + 4-Acetamidobutanoate in the cytosol. N4-Acetylaminobutanal:NAD+ oxidoreductase (EC 1.2.1.3, 1.1.1.70), encoded by NC_019729_1_3263747_3262245 or NC_019729_1_6496397_6495135 or NC_019729_1_976207_977715.
- H2O + NADP + 6-Oxohexanoate <-> 2 H+ + NADPH + Adipate in the cytosol. 6-Oxohexanoate:NADP oxidoreductase (EC 1.2.1.4), encoded by NC_019729_1_3263747_3262245.
- H2O + NAD + 2-Chloroethanal <-> 2 H+ + NADH + Chloroacetic acid in the cytosol. Chloroacetaldehyde:NAD+ oxidoreductase (EC 1.2.1.3, 1.1.1.70), encoded by NC_019729_1_3263747_3262245 or NC_019729_1_6496397_6495135 or NC_019729_1_976207_977715.
- H2O + NAD + Perillaldehyde <-> 2 H+ + NADH + Perillic acid in the cytosol. Aldehyde:NAD+ oxidoreductase (EC 1.2.1.3, 1.1.1.70), encoded by NC_019729_1_3263747_3262245 or NC_019729_1_6496397_6495135 or NC_019729_1_976207_977715.
- H+ + NADH + Q -> NAD + QH2 in the cytosol. NADH:ubiquinone oxidoreductase (EC 1.6.5.9), encoded by NC_019729_1_1164021_1166006 and (NC_019729_1_1166583_1168010 or NC_019729_1_2394053_2395201 or NC_019729_1_2846212_2847381 or NC_019729_1_6178869_6177652) and NC_019729_1_1679127_1680374 and NC_019729_1_1744823_1743912.
- H2O + NAD + octanal <-> 2 H+ + NADH + octanoate in the cytosol. 1-octanal dehydrogenase (NAD+) (EC 1.2.1.3, 1.1.1.70), encoded by NC_019729_1_3263747_3262245 or NC_019729_1_6496397_6495135 or NC_019729_1_976207_977715.
- H2O + NAD + 1-Octanal <-> 2 H+ + NADH + octanoate in the cytosol. fatty aldehyde dehydrogenase (EC 1.2.1.3, 1.1.1.70), encoded by NC_019729_1_3263747_3262245 or NC_019729_1_6496397_6495135 or NC_019729_1_976207_977715.
- NAD + GTP -> H+ + NADP + GDP in the cytosol. NAD kinase (GTP) (EC 2.7.1.23), encoded by NC_019729_1_443612_442704 or NC_019729_1_498710_499624.
- NAD + dATP -> H+ + NADP + dADP in the cytosol. NAD kinase (dATP) (EC 2.7.1.23), encoded by NC_019729_1_443612_442704 or NC_019729_1_498710_499624.
- NAD + dGTP -> H+ + NADP + dGDP in the cytosol. NAD kinase (dGTP) (EC 2.7.1.23), encoded by NC_019729_1_443612_442704 or NC_019729_1_498710_499624.
- NAD + dCTP -> H+ + NADP + dCDP in the cytosol. NAD kinase (dCTP) (EC 2.7.1.23), encoded by NC_019729_1_443612_442704 or NC_019729_1_498710_499624.
- NAD + TTP -> H+ + NADP + dTDP in the cytosol. NAD kinase (dTTP) (EC 2.7.1.23), encoded by NC_019729_1_443612_442704 or NC_019729_1_498710_499624.
- H2O + NAD + 3-Butyn-1-al <-> 2 H+ + NADH + 3-Butynoate in the cytosol. 3-Butyn-1-al:NAD+ oxidoreductase (EC 1.2.1.3, 1.1.1.70), encoded by NC_019729_1_3263747_3262245 or NC_019729_1_6496397_6495135 or NC_019729_1_976207_977715.

Genes: NC_019729_1_443612_442704, NC_019729_1_498710_499624, NC_019729_1_3263747_3262245, NC_019729_1_6496397_6495135, NC_019729_1_976207_977715, NC_019729_1_3263756_3262269, NC_019729_1_1164021_1166006, NC_019729_1_1166583_1168010, NC_019729_1_2394053_2395201, NC_019729_1_2846212_2847381, NC_019729_1_6178869_6177652, NC_019729_1_1679127_1680374, NC_019729_1_1744823_1743912

Subsystem: mitochondrial NADPH production (yeast)